Biotin metabolism in Yersinia pestis KIM10+
Subsystem of Path2Models BMID000000141802, a genome-scale metabolic model of Yersinia pestis KIM10+. It holds 16 reactions and 17 genes.
The model assigns no subsystems; reactions are grouped by the KEGG pathway of their KEGG reaction, so a group may be only a fragment of its pathway. Arrows are two-way because the pipeline did not curate directions.

1. Biotinyl-5'-AMP:apo-[carboxylase] ligase (AMP-forming) (MNXR48741_i), EC 6.3.4.10, 6.3.4.11, 6.3.4.15, 6.3.4.9
   H(+) + AMP + Holo-[carboxylase] <=> biotinyl-5'-AMP + Apo-[carboxylase]  (intracellular)
   Genes: y0472
   KEGG R05145

2. biotin:CoA ligase (AMP-forming) (MNXR934_i), EC 6.2.1.11, 6.3.4.10, 6.3.4.11, 6.3.4.15, 6.3.4.9
   H(+) + ATP + biotin <=> diphosphate(3-) + biotinyl-5'-AMP  (intracellular)
   Genes: y0472
   KEGG R01074

3. 7,8-Diaminononanoate:carbon-dioxide cyclo-ligase (MNXR1455_i), EC 6.3.3.3
   3 H(+) + dethiobiotin(1-) + ADP + phosphate <=> 7,8-diaminononanoate cation + CO(2) + ATP  (intracellular)
   Genes: y2111 or y3028
   KEGG R03182

4. 6-Carboxyhexanoyl-CoA:L-alanine C-carboxyhexanoyltransferase (decarboxylating) (MNXR733_i), EC 2.3.1.47
   H(+) + L-alanine zwitterion + pimeloyl-CoA(5-) <=> 8-amino-7-oxononanoic acid zwitterion + CoA + CO(2)  (intracellular)
   Genes: y3030
   KEGG R03210

5. S-Adenosyl-L-methionine:8-amino-7-oxononanoate aminotransferase (MNXR700_i), EC 2.6.1.62
   8-amino-7-oxononanoic acid zwitterion + S-adenosyl-L-methionine <=> 7,8-diaminononanoate cation + S-adenosyl-4-methylthio-2-oxobutanoate  (intracellular)
   Genes: y3032
   KEGG R03231

6. RXN-11484.c (MNXR61376_i), EC 2.3.1.47
   8-amino-7-oxononanoic acid zwitterion + CO(2) + holo-[acyl-carrier protein] <=> Pimelyl-[acyl-carrier protein] + L-alanine zwitterion  (intracellular)
   Genes: y3030
   KEGG R10124

7. pimelyl-[acyl-carrier protein] methyl ester hydrolase (MNXR9407_i), EC 3.1.1.85
   Pimelyl-[acyl-carrier protein] + methanol <=> Pimelyl-[acyl-carrier protein] methyl ester + H2O  (intracellular)
   Genes: y3908
   KEGG R09725

8. glutaryl-[acp]-methyl-ester:malonyl-[acyl-carrier protein] C-acyltransferase (decarboxylating) (MNXR61371_i), EC 2.3.1.179, 2.3.1.41
   CO(2) + holo-[acyl-carrier protein] + 3-Ketopimeloyl-[acp] methyl ester <=> carboxyacetyl-[acyl-carrier protein] + Glutaryl-[acp] methyl ester  (intracellular)
   Genes: y1591 or y2714 or y1760 or y2744
   KEGG R10119

9. S-adenosyl-L-methionine:malonyl-CoA O-methyltransferase (MNXR61181_i), EC 2.1.1.197
   H(+) + S-adenosyl-L-homocysteine + Malonyl-[acp] methyl ester <=> S-adenosyl-L-methionine + carboxyacetyl-[acyl-carrier protein]  (intracellular)
   Genes: y3029
   KEGG R09543

10. dethiobiotin:sulfur sulfurtransferase (MNXR59220_i), EC 2.8.1.6
   2 H(+) + dethiobiotin(1-) + 2 S-adenosyl-L-methionine + 2 e(-) + a sulfur acceptor <=> biotin + 2 5'-deoxyadenosine + 2 L-methionine zwitterion  (intracellular)
   Genes: y3031
   KEGG R01078

11. Biotin sulfoxide reductase (MNXR26768_i), EC 1.-.-.-
   H2O + biotin + NADP(+) <=> H(+) + biotinate sulfoxide + NADPH  (intracellular)
   Genes: y3182
   KEGG R10127

12. malonyl-[acyl-carrier protein]-methyl-ester:malonyl-[acyl-carrier protein] C-acyltransferase (MNXR61367_i), EC 2.3.1.179, 2.3.1.41
   CO(2) + holo-[acyl-carrier protein] + 3-Ketoglutaryl-[acp] methyl ester <=> carboxyacetyl-[acyl-carrier protein] + Malonyl-[acp] methyl ester  (intracellular)
   Genes: y1591 or y2714 or y1760 or y2744
   KEGG R10115

13. 3-hydroxyglutaryl-[acp]-methyl-ester:NADP+ oxidoreductase (MNXR61368_i), EC 1.1.1.100
   H(+) + NADPH + 3-Ketoglutaryl-[acp] methyl ester <=> NADP(+) + 3-Hydroxyglutaryl-[acp] methyl ester  (intracellular)
   Genes: y1758 or y2713
   KEGG R10116

14. 3-hydroxyglutaryl-[acp]-methyl-ester hydro-lyase (MNXR61369_i), EC 4.2.1.59
   H2O + Enoylglutaryl-[acp] methyl ester <=> 3-Hydroxyglutaryl-[acp] methyl ester  (intracellular)
   Genes: y2715 or y3124
   KEGG R10117

15. 3-hydroxypimeloyl-[acp]-methyl-ester:NADP+ oxidoreductase (MNXR61372_i), EC 1.1.1.100
   H(+) + NADPH + 3-Ketopimeloyl-[acp] methyl ester <=> NADP(+) + 3-Hydroxypimeloyl-[acp] methyl ester  (intracellular)
   Genes: y1758 or y2713
   KEGG R10120

16. 3-hydroxypimeloyl-[acp]-methyl-ester hydro-lyase (MNXR61373_i), EC 4.2.1.59
   H2O + Enoylpimeloyl-[acp] methyl ester <=> 3-Hydroxypimeloyl-[acp] methyl ester  (intracellular)
   Genes: y2715 or y3124
   KEGG R10121